Geraniol degradation in Empedobacter brevis NBRC 14943 = ATCC 43319
Subsystem of 1218108.3 (emmamglass/ProbioticsAndWomensHealth), a genome-scale metabolic model of Empedobacter brevis NBRC 14943 = ATCC 43319. It holds 3 reactions and 3 genes.
The model file names no subsystems; reactions are grouped by the subsystem or pathway that their identifiers have in BiGG, VMH, KEGG or MetaCyc, so a group may be only a fragment of its pathway.
The model names genes by KEGG entries, such as ebv:F0358_01175. These are probably homologs, not this organism's own genes.

1. 3-methylcrotonyl-CoA:acetyl-CoA C-acyltransferase (rxn07884_c), EC 2.3.1.-, 2.3.1.16
   5-Methyl-3-oxo-4-hexenoyl-CoA + CoA <-> Dimethylacryloyl-CoA + Acetyl-CoA  (cytosol)
   Genes: ebv:F0358_01175 or hyp:A0257_01560

2. 7-methyl-3-oxo-6-octenoyl-CoA:acetyl-CoA C-acyltransferase (rxn07880_c), EC 2.3.1.-, 2.3.1.16
   7-Methyl-3-oxo-6-octenoyl-CoA + CoA <-> 5-Methylhex-4-enoyl-CoA + Acetyl-CoA  (cytosol)
   Genes: ebv:F0358_01175 or hyp:A0257_01560

3. 3-Hydroxy-3-(4-Methylpent-3-En-1-Yl)Glutaryl-Coa Acetate-Lyase (7-Methyl-3-Oxooct-6-Enoyl-Coa-Forming) (rxn07879_c), EC 4.1.3.26, 4.1.3.4
   3-Hydroxy-3-(4-methylpent-3-en-1-yl)glutaryl-CoA <-> 7-Methyl-3-oxo-6-octenoyl-CoA + Acetate  (cytosol)
   Genes: ebv:F0358_11900

Genes: ebv:F0358_01175, hyp:A0257_01560, ebv:F0358_11900